indole-3-acetate biosynthesis IV (bacteria) in an organism or community that the file does not name
Subsystem of C_scindens_ATCC35704 (cumbof/muODE), a genome-scale metabolic model of an organism or community that the file does not name. It holds 8 reactions and 1 gene.

1. Acetamide amidohydrolase, EC 3.5.1.4
   H2O + Acetamide => NH3 + Acetate  (cytosol)
   Genes: CP036170_1_1678

2. 2-phenylacetamide amidohydrolase, EC 3.5.1.4
   H2O + H+ + 2-Phenylacetamide => NH3 + PACT  (cytosol)
   Genes: CP036170_1_1678

3. Indole-3-acetamide amidohydrolase, EC 3.5.1.4
   H2O + Indole-3-acetamide => NH3 + Indoleacetate  (cytosol)
   Genes: CP036170_1_1678

4. 4-Guanidinobutanamide amidohydrolase, EC 3.5.1.4
   H2O + 4-Guanidinobutanamide => NH3 + 4-Guanidinobutanoate  (cytosol)
   Genes: CP036170_1_1678

5. AMID5, EC 3.5.1.4
   H2O + Acrylamide => NH3 + Acrylate  (cytosol)
   Genes: CP036170_1_1678

6. Acylamide aminohydrolase, EC 3.5.1.4
   H2O + Benzamide => NH3 + Benzoate  (cytosol)
   Genes: CP036170_1_1678

7. Monocarboxylic acid amide amidohydrolase, EC 3.5.1.4
   H2O + Monocarboxylic acid amide => NH3 + Carboxylic acid  (cytosol)
   Genes: CP036170_1_1678

8. Nicotinamidase, EC 3.5.1.4
   H2O + Nicotinamide => NH3 + Niacin  (cytosol)
   Genes: CP036170_1_1678